AGORA2 Streptococcus pneumoniae GA13338: Exchange/demand reaction
Organism: Streptococcus pneumoniae GA13338
155 reactions and 109 genes.

1. Demand for ATP, Cytosolic
   ATP + H2O => ADP + H+ + phosphate  (cytosol)

2. DNA replication
   => DNA replication  (cytosol)
   Genes: SPAR28_RS08885 and SPAR28_RS09395 and SPAR28_RS07210 and unknown genes and SPAR28_RS10620 and SPAR28_RS09095 and SPAR28_RS09015 and SPAR28_RS11425 and SPAR28_RS07465 and SPAR28_RS09315 and SPAR28_RS09185 and SPAR28_RS12225 and unknown gene and SPAR28_RS06995 and SPAR28_RS11560 and SPAR28_RS09210 and SPAR28_RS07390 and SPAR28_RS14190 and SPAR28_RS14195 and SPAR28_RS07400 and SPAR28_RS12230 and SPAR28_RS07755

3. Protein biosynthesis
   => Protein biosynthesis  (cytosol)
   Genes: SPAR28_RS06160 and SPAR28_RS14040 and SPAR28_RS04630 and SPAR28_RS13345 and SPAR28_RS06750 and SPAR28_RS08090 and SPAR28_RS13485 and (SPAR28_RS13110 or SPAR28_RS08150 or SPAR28_RS13675) and SPAR28_RS09995 and SPAR28_RS06085 and SPAR28_RS08095 and SPAR28_RS04620 and SPAR28_RS14110 and SPAR28_RS07310 and SPAR28_RS04765 and SPAR28_RS07110 and SPAR28_RS09860 and SPAR28_RS03950 and SPAR28_RS13385 and SPAR28_RS04655 and SPAR28_RS04840 and SPAR28_RS04605 and SPAR28_RS05545 and SPAR28_RS11555 and SPAR28_RS05540 and SPAR28_RS10625 and SPAR28_RS04835 and SPAR28_RS07040 and SPAR28_RS04580 and SPAR28_RS09720 and SPAR28_RS06170 and SPAR28_RS13565 and SPAR28_RS06215 and SPAR28_RS10630 and SPAR28_RS04595 and SPAR28_RS10320 and SPAR28_RS06385 and SPAR28_RS04650 and SPAR28_RS04565 and SPAR28_RS04530 and SPAR28_RS04540 and SPAR28_RS09245 and SPAR28_RS04575 and SPAR28_RS13605 and SPAR28_RS13990 and SPAR28_RS05565 and SPAR28_RS04590 and SPAR28_RS09725 and SPAR28_RS04660 and SPAR28_RS04955 and SPAR28_RS05535 and SPAR28_RS12955 and SPAR28_RS04670 and SPAR28_RS04535 and SPAR28_RS04560 and SPAR28_RS04625 and unknown gene and SPAR28_RS10315 and SPAR28_RS05430 and SPAR28_RS04610 and SPAR28_RS11005 and SPAR28_RS11170 and SPAR28_RS13670 and SPAR28_RS04550 and SPAR28_RS04960 and SPAR28_RS09660 and SPAR28_RS09690 and SPAR28_RS04555 and SPAR28_RS10615 and SPAR28_RS14240 and SPAR28_RS04545 and SPAR28_RS04585 and SPAR28_RS04600 and SPAR28_RS11025 and SPAR28_RS04615 and SPAR28_RS04570 and SPAR28_RS09235

4. RNA transcription
   => RNA transcription  (cytosol)
   Genes: SPAR28_RS08915 and SPAR28_RS12795 and SPAR28_RS13275 and SPAR28_RS12800 and SPAR28_RS09390 and SPAR28_RS06005 and unknown gene and SPAR28_RS04665 and SPAR28_RS08920 and SPAR28_RS07060 and SPAR28_RS10700 and SPAR28_RS09020 and unknown gene

Boundary reactions, cytosol, leaves the system: 5-deoxyribose; 5-Methylthio-D-ribose; Hydroquinone; Sodium; L-homocysteine; Ubiquinol-8; teichuronic acid (GlcA + GalNac, 45 repeating unit).

Boundary reactions, cytosol, both ways: 4,5-dihydroxy-2,3-pentanedione; Produced biomass; Peptidoglycan polymer (n-1 subunits).

Boundary reactions, extracellular space, both ways: meso-2,6-Diaminoheptanedioate; 4-Aminobenzoate; 4-Amino-5-hydroxymethyl-2-methylpyrimidine; 7-Aminoclonazepam; Tyr-194 of apo-glycogenin protein (primer for glycogen synthesis); Acetate; Acetaldehyde; N-acetyl-D-glucosamine; N-acetylneuraminate; Adenine; Adenosylcobalamin; L-alanine; L-alanyl-L-aspartate; L-alanyl-L-glutamine; L-alanyl-L-glutamate; L-alanylglycine; L-alanyl-L-histidine; L-alanyl-L-leucine; L-alanyl-L-threonine; 7-Amino Nitrozepam; L-arabinose; Arbutin; L-arginine; L-asparagine; L-aspartate; Biotin; calcium(2+); Cadmium; cellobiose; L-cysteinylglycine; Chloramphenicol; Chloride; Carbon dioxide; Co2+; Cu2+; L-cysteine; Clonazepam; Gemcitabine; 2,2-Difluorodeoxyuridine; Ethanol; formaldehyde; Fe2+; Fe3+; Folate; Formate; D-Fructose; D-Galactose; galactitol; D-Glucosamine; D-glucose; D-glucuronate; L-glutamine; L-glutamate; Glycine; Glycyl-L-asparagine; Glycyl-L-aspartate; glycine betaine; Glycerol; Gly-Cys; Glycyl-L-glutamine; Glycyl-L-glutamate; glycogen, structure 2 (glycogenin-1,6-{7[1,4-Glc], 4[1,4-Glc]}); glycogen, structure 4 (glycogenin-1,6-{2[1,4-Glc], [1,4-Glc]}); glycogen, structure 5 (glycogenin-2[1,4-Glc]); Glycylleucine; Glycyl-L-methionine; Glycylphenylalanine; Glycylproline; Glycyl-L-tyrosine; proton; Water; Hydrogen sulfide; hyaluronan; hyaluronan degradation product 1; hyaluronan biosynthesis, precursor 1; Hg2+; L-histidine; L-isoleucine; Chicory inulin; potassium; Kestose (2 fru, 1 glc inulin-type fructo-oligosaccharide); Kestopentaose (4 fru, 1 glc inulin-type fructo-oligosaccharide); Kestotetraose (3 fru, 1 glc inulin-type fructo-oligosaccharide); L-lactate; Lactulose; Lactose; L-leucine; Maltose; Maltohexaose; maltotriose; D-Mannose; D-Methionine; L-methionine; L-methionyl-L-alanine; L-methionine-R-sulfoxide; L-Methionine Sulfoxide; magnesium; Mn2+; D-Mannitol; Menaquinone 7; Sodium; Nicotinate; Nicotinamide; Nitrosochloramphenicol; Ammonium; NMN; Nitrate; Nitrazepam, Benzalin, Neozepam; O2; Ornithine; Lead; L-phenylalanine; Protoheme; hydrogenphosphate; (R)-Pantothenate; L-proline; Putrescine; Pyridoxine; Ubiquinone-8; Raffinose; Riboflavin; Salicin; D-glucitol; sulfate; Spermidine; Stachyose; Succinate; Sucrose; Thiamin; L-threonine; trimethylamine; Trimethylamine N-oxide; Trehalose; L-tryptophan; L-tyrosine; uracil; Urea; L-valine; Xanthine; aldehydo-D-xylose; Zinc.

Genes: SPAR28_RS08885, SPAR28_RS09395, SPAR28_RS07210, SPAR28_RS10620, SPAR28_RS09095, SPAR28_RS09015, SPAR28_RS11425, SPAR28_RS07465, SPAR28_RS09315, SPAR28_RS09185, SPAR28_RS12225, SPAR28_RS06995, SPAR28_RS11560, SPAR28_RS09210, SPAR28_RS07390, SPAR28_RS14190, SPAR28_RS14195, SPAR28_RS07400, SPAR28_RS12230, SPAR28_RS07755, SPAR28_RS06160, SPAR28_RS14040, SPAR28_RS04630, SPAR28_RS13345, SPAR28_RS06750, SPAR28_RS08090, SPAR28_RS13485, SPAR28_RS13110, SPAR28_RS08150, SPAR28_RS13675, SPAR28_RS09995, SPAR28_RS06085, SPAR28_RS08095, SPAR28_RS04620, SPAR28_RS14110, SPAR28_RS07310, SPAR28_RS04765, SPAR28_RS07110, SPAR28_RS09860, SPAR28_RS03950, SPAR28_RS13385, SPAR28_RS04655, SPAR28_RS04840, SPAR28_RS04605, SPAR28_RS05545, SPAR28_RS11555, SPAR28_RS05540, SPAR28_RS10625, SPAR28_RS04835, SPAR28_RS07040, SPAR28_RS04580, SPAR28_RS09720, SPAR28_RS06170, SPAR28_RS13565, SPAR28_RS06215, SPAR28_RS10630, SPAR28_RS04595, SPAR28_RS10320, SPAR28_RS06385, SPAR28_RS04650, SPAR28_RS04565, SPAR28_RS04530, SPAR28_RS04540, SPAR28_RS09245, SPAR28_RS04575, SPAR28_RS13605, SPAR28_RS13990, SPAR28_RS05565, SPAR28_RS04590, SPAR28_RS09725, SPAR28_RS04660, SPAR28_RS04955, SPAR28_RS05535, SPAR28_RS12955, SPAR28_RS04670, SPAR28_RS04535, SPAR28_RS04560, SPAR28_RS04625, SPAR28_RS10315, SPAR28_RS05430, SPAR28_RS04610, SPAR28_RS11005, SPAR28_RS11170, SPAR28_RS13670, SPAR28_RS04550, SPAR28_RS04960, SPAR28_RS09660, SPAR28_RS09690, SPAR28_RS04555, SPAR28_RS10615, SPAR28_RS14240, SPAR28_RS04545, SPAR28_RS04585, SPAR28_RS04600, SPAR28_RS11025, SPAR28_RS04615, SPAR28_RS04570, SPAR28_RS09235, SPAR28_RS08915, SPAR28_RS12795, SPAR28_RS13275, SPAR28_RS12800, SPAR28_RS09390, SPAR28_RS06005, SPAR28_RS04665, SPAR28_RS08920, SPAR28_RS07060, SPAR28_RS10700, SPAR28_RS09020